# Metabolic pathways - Geobacter pickeringii (part 6 of 6)
KEGG pathway gpi01100
Organism: Geobacter pickeringii (Prokaryotes > Bacteria > Thermodesulfobacteriota > Geobacter)
Genes are placed on KEGG's reference pathway by orthology. The organism may not use every step.

[Further reactions]
UDP-N-acetylmuramoyl-L-alanyl-gamma-D-glutamyl-meso-2,6-diaminopimelate <=> UDP-N-acetylmuramoyl-L-alanyl-D-glutamyl-6-carboxy-L-lysyl-D-alanyl-D-alanine. ATP + UDP-N-acetylmuramoyl-L-alanyl-gamma-D-glutamyl-meso-2,6-diaminopimelate + D-Alanyl-D-alanine <=> ADP + Orthophosphate + UDP-N-acetylmuramoyl-L-alanyl-D-glutamyl-6-carboxy-L-lysyl-D-alanyl-D-alanine (R04617, EC 6.3.2.10). Catalysed by UDP-N-acetylmuramoyl-tripeptide--D-alanyl-D-alanine ligase: GPICK_02340.
UDP-N-acetylmuramoyl-L-alanyl-D-glutamyl-6-carboxy-L-lysyl-D-alanyl-D-alanine <=> Undecaprenyl-diphospho-N-acetylmuramoyl-L-alanyl-D-glutamyl-meso-2,6-diaminopimeloyl-D-alanyl-D-alanine. UDP-N-acetylmuramoyl-L-alanyl-D-glutamyl-6-carboxy-L-lysyl-D-alanyl-D-alanine + di-trans,poly-cis-Undecaprenyl phosphate <=> UMP + Undecaprenyl-diphospho-N-acetylmuramoyl-L-alanyl-D-glutamyl-meso-2,6-diaminopimeloyl-D-alanyl-D-alanine (R05630, EC 2.7.8.13). Catalysed by phospho-N-acetylmuramoyl-pentapeptide-transferase: mraY (GPICK_02345).
Undecaprenyl-diphospho-N-acetylmuramoyl-L-alanyl-D-glutamyl-meso-2,6-diaminopimeloyl-D-alanyl-D-alanine <=> Undecaprenyl-diphospho-N-acetylmuramoyl-(N-acetylglucosamine)-L-alanyl-D-glutamyl-meso-2,6-diaminopimeloyl-D-alanyl-D-alanine. Undecaprenyl-diphospho-N-acetylmuramoyl-L-alanyl-D-glutamyl-meso-2,6-diaminopimeloyl-D-alanyl-D-alanine + UDP-N-acetyl-alpha-D-glucosamine <=> Undecaprenyl-diphospho-N-acetylmuramoyl-(N-acetylglucosamine)-L-alanyl-D-glutamyl-meso-2,6-diaminopimeloyl-D-alanyl-D-alanine + UDP (R05032, EC 2.4.1.227). Catalysed by UDP-N-acetylglucosamine--N-acetylmuramyl-(pentapeptide) pyrophosphoryl-undecaprenol N-acetylglucosamine transferase: GPICK_02360.
UDP-glucose <=> D-Glucose 1-phosphate. UDP-glucose + H2O <=> UMP + D-Glucose 1-phosphate (R00287, EC 3.6.1.9). Catalysed by nucleoside triphosphate diphosphatase: GPICK_05920.
2,5-Dioxopentanoate <=> 2-Oxoglutarate. 2,5-Dioxopentanoate + NAD+ + H2O <=> 2-Oxoglutarate + NADH + H+ (R11768, EC 1.2.1.-). Catalysed by alpha-ketoglutaric semialdehyde dehydrogenase: GPICK_12095.
O-Succinyl-L-homoserine <=> 2-Oxobutanoate. O-Succinyl-L-homoserine + H2O <=> 2-Oxobutanoate + Succinate + Ammonia (R00999, EC 2.5.1.48). Catalysed by cystathionine gamma-synthase: GPICK_12110.
O-Succinyl-L-homoserine <=> L-Homocysteine. O-Succinyl-L-homoserine + Hydrogen sulfide <=> L-Homocysteine + Succinate (R01288, EC 2.5.1.48). Catalysed by cystathionine gamma-synthase: GPICK_12110.
Formylanthranilate <=> Anthranilate. Formylanthranilate + H2O <=> Formate + Anthranilate (R00988, EC 3.5.1.9). Catalysed by arylformamidase: GPICK_00190.
3-Hydroxyanthranilate <=> Cinnavalininate. 2 3-Hydroxyanthranilate + 4 Oxygen <=> Cinnavalininate + 2 Superoxide + 2 Hydrogen peroxide + 2 H+ (R02670, EC 1.11.1.21). Catalysed by catalase-peroxidase: GPICK_15965.
Nicotinate D-ribonucleotide <=> Nicotinate. Nicotinate D-ribonucleotide + Diphosphate + ADP + Orthophosphate <=> Nicotinate + 5-Phospho-alpha-D-ribose 1-diphosphate + ATP + H2O + H+ (R01724, EC 6.3.4.21). Catalysed by nicotinate phosphoribosyltransferase: GPICK_10585.
Nicotinate <=> Nicotinamide. Nicotinamide + H2O <=> Nicotinate + Ammonia (R01268, EC 3.5.1.19). Catalysed by nicotinamidase/pyrazinamidase: GPICK_10590.
Nicotinate D-ribonucleotide <=> Deamino-NAD+. Deamino-NAD+ + H2O <=> AMP + Nicotinate D-ribonucleotide (R03004, EC 3.6.1.22, 3.6.1.9). Catalysed by NAD+ diphosphatase: GPICK_04905; nucleoside triphosphate diphosphatase: GPICK_05920.
NAD+ <=> NADP+. ATP + NAD+ <=> ADP + NADP+ (R00104, EC 2.7.1.23). Catalysed by NAD+ kinase: GPICK_05390.
dGDP <=> dGTP. dGTP + Pyruvate <=> dGDP + Phosphoenolpyruvate (R01858, EC 2.7.1.40). Catalysed by pyruvate kinase: GPICK_00740.
dGDP <=> dGMP. ATP + dGMP <=> ADP + dGDP (R02090, EC 2.7.4.8). Catalysed by guanylate kinase: GPICK_10360.
dCDP <=> dCMP. ATP + dCMP <=> ADP + dCDP (R01665, EC 2.7.4.25). Catalysed by CMP/dCMP kinase: GPICK_03735.
L-Alanine <=> Pyruvate. L-Alanine + NAD+ + H2O <=> Pyruvate + Ammonia + NADH + H+ (R00396, EC 1.4.1.1). Catalysed by alanine dehydrogenase: GPICK_11675.
L-Alanine <=> D-Alanine (R00401, EC 5.1.1.1). Catalysed by alanine racemase: GPICK_13380.
Formate <=> CO2. Formate + NAD+ <=> H+ + CO2 + NADH (R00519, EC 1.17.1.9). Catalysed by formate dehydrogenase major subunit: GPICK_04670, GPICK_04675, GPICK_16030, GPICK_16035; formate dehydrogenase iron-sulfur subunit: GPICK_04680, GPICK_16040; formate dehydrogenase subunit gamma: GPICK_16045.
Formate <=> CO2. Formate + Coenzyme F420 <=> CO2 + Reduced coenzyme F420 (R10797, EC 1.17.98.3). Catalysed by formate dehydrogenase (coenzyme F420) beta subunit: GPICK_06770, GPICK_15705.
Indole <=> L-Tryptophan. L-Serine + Indole <=> L-Tryptophan + H2O (R00674, EC 4.2.1.20). Catalysed by tryptophan synthase alpha chain: GPICK_11760; tryptophan synthase beta chain: GPICK_11785; tryptophan synthase beta chain: GPICK_11795.
O-Phospho-L-serine <=> L-Cysteine. O-Phospho-L-serine + Hydrogen sulfide <=> L-Cysteine + Orthophosphate (R07274, EC 2.5.1.47). Catalysed by cysteine synthase: GPICK_01260, GPICK_09250, GPICK_13690.
Thymine <=> Thymidine. Thymidine + Orthophosphate <=> Thymine + 2-Deoxy-D-ribose 1-phosphate (R01570, EC 2.4.2.2). Catalysed by purine/pyrimidine-nucleoside phosphorylase: GPICK_09810.
dTTP <=> dTMP. dTTP + H2O <=> dTMP + Diphosphate (R11323, EC 3.6.1.9, 3.6.1.-). Catalysed by nucleoside triphosphate diphosphatase: GPICK_05920; nucleoside triphosphate pyrophosphatase: GPICK_12540.
7,8-Diaminononanoate <=> 8-Amino-7-(carboxyamino)nonanoate. 7,8-Diaminononanoate + CO2 <=> 8-Amino-7-(carboxyamino)nonanoate (R12933, EC 6.3.3.3). Catalysed by dethiobiotin synthetase: GPICK_07835.
Biotin <=> Biotinyl-5'-AMP. ATP + Biotin <=> Diphosphate + Biotinyl-5'-AMP (R01074, EC 6.3.4.15). Catalysed by BirA family transcriptional regulator, biotin operon repressor / biotin---[acetyl-CoA-carboxylase] ligase: GPICK_08935.
Biotinyl-5'-AMP <=> Holo-[carboxylase]. Biotinyl-5'-AMP + Apo-[carboxylase] <=> AMP + Holo-[carboxylase] (R05145, EC 6.3.4.15). Catalysed by BirA family transcriptional regulator, biotin operon repressor / biotin---[acetyl-CoA-carboxylase] ligase: GPICK_08935.
HCO3- <=> CO2. HCO3- + H+ <=> CO2 + H2O (R10092, EC 4.2.1.1). Catalysed by carbonic anhydrase: GPICK_03510, GPICK_10660; carbonic anhydrase: GPICK_16390.
Maltose <=> D-Glucose. Amylose + n D-Glucose <=> n Maltose (R05196, EC 2.4.1.25). Catalysed by 4-alpha-glucanotransferase: GPICK_05955.
O-Acetyl-L-serine <=> S-Sulfo-L-cysteine. O-Acetyl-L-serine + Thiosulfate <=> S-Sulfo-L-cysteine + Acetate (R03132, EC 2.5.1.144). Catalysed by S-sulfo-L-cysteine synthase (O-acetyl-L-serine-dependent): cysM (GPICK_02005).
Reduced FMN <=> Prenylated FMNH2. Dimethylallyl phosphate + Reduced FMN <=> Prenylated FMNH2 + Orthophosphate (R11225, EC 2.5.1.129). Catalysed by flavin prenyltransferase: GPICK_15525.
Cyclohexane-1-carboxylate <=> Cyclohexane-1-carbonyl-CoA. Succinyl-CoA + Cyclohexane-1-carboxylate <=> Succinate + Cyclohexane-1-carbonyl-CoA (R13299, EC 2.3.1.315). Catalysed by succinyl-CoA:cyclohexane-1-carboxylate CoA transferase: GPICK_09305, GPICK_16205.
Formaldehyde <=> Formate. 2 Formaldehyde + H2O <=> Formate + Methanol (R00614, EC 1.2.98.1). Catalysed by formaldehyde dismutase / methanol dehydrogenase: GPICK_06680.
Molybdoenzyme molybdenum cofactor <=> Guanylyl molybdenum cofactor. Molybdoenzyme molybdenum cofactor + GTP <=> Guanylyl molybdenum cofactor + Diphosphate (R11581, EC 2.7.7.77). Catalysed by molybdopterin-guanine dinucleotide biosynthesis protein: GPICK_01860.
Molybdoenzyme molybdenum cofactor <=> Cytidylyl molybdenum cofactor. Molybdoenzyme molybdenum cofactor + CTP <=> Cytidylyl molybdenum cofactor + Diphosphate (R11582, EC 2.7.7.76). Catalysed by molybdenum cofactor cytidylyltransferase: GPICK_12780.
Propanoate <=> Propanoyl phosphate. ATP + Propanoate <=> ADP + Propanoyl phosphate (R01353, EC 2.7.2.1). Catalysed by acetate kinase: GPICK_00460, GPICK_04500.
D-Tagatose 6-phosphate <=> D-Tagatose 1,6-bisphosphate. D-Tagatose 6-phosphate + ATP <=> D-Tagatose 1,6-bisphosphate + ADP (R03236, EC 2.7.1.11). Catalysed by 6-phosphofructokinase 1: GPICK_05375; ATP-dependent phosphofructokinase / diphosphate-dependent phosphofructokinase: GPICK_08095.
D-Tagatose 6-phosphate <=> D-Tagatose 1,6-bisphosphate. CTP + D-Tagatose 6-phosphate <=> CDP + D-Tagatose 1,6-bisphosphate (R03237, EC 2.7.1.11). Catalysed by 6-phosphofructokinase 1: GPICK_05375.
D-Tagatose 6-phosphate <=> D-Tagatose 1,6-bisphosphate. UTP + D-Tagatose 6-phosphate <=> UDP + D-Tagatose 1,6-bisphosphate (R03238, EC 2.7.1.11). Catalysed by 6-phosphofructokinase 1: GPICK_05375.
D-Tagatose 6-phosphate <=> D-Tagatose 1,6-bisphosphate. ITP + D-Tagatose 6-phosphate <=> IDP + D-Tagatose 1,6-bisphosphate (R03239, EC 2.7.1.11). Catalysed by 6-phosphofructokinase 1: GPICK_05375.
myo-Inositol 4-phosphate <=> myo-Inositol. myo-Inositol 4-phosphate + H2O <=> myo-Inositol + Orthophosphate (R01186, EC 3.1.3.25). Catalysed by myo-inositol-1(or 4)-monophosphatase: GPICK_12115.
Agmatine <=> N-Carbamoylputrescine. Agmatine + H2O <=> N-Carbamoylputrescine + Ammonia (R01416, EC 3.5.3.12). Catalysed by agmatine deiminase: GPICK_12035.
N-Carbamoylputrescine <=> Putrescine. N-Carbamoylputrescine + H2O <=> Putrescine + CO2 + Ammonia (R01152, EC 3.5.1.53). Catalysed by N-carbamoylputrescine amidase: GPICK_12040.
Agmatine <=> N1-[(S)-3-amino-3-carboxypropyl]agmatine. N1-[(S)-3-amino-3-carboxypropyl]agmatine + NADP+ + H2O <=> Agmatine + L-Aspartate 4-semialdehyde + NADPH + H+ (R13291, EC 1.5.1.55). Catalysed by carboxyaminopropylagmatine dehydrogenase: GPICK_12500.
N1-[(S)-3-amino-3-carboxypropyl]agmatine <=> N1-(3-Aminopropyl)agmatine. N1-[(S)-3-amino-3-carboxypropyl]agmatine <=> N1-(3-Aminopropyl)agmatine + CO2 (R13284, EC 4.1.1.127). Catalysed by carboxyaminopropylagmatine decarboxylase: GPICK_12495.
5-Hydroxy-N-formylkynurenine <=> 5-Hydroxykynurenine. 5-Hydroxy-N-formylkynurenine + H2O <=> 5-Hydroxykynurenine + Formate (R04911, EC 3.5.1.9). Catalysed by arylformamidase: GPICK_00190.
3,4-Dihydroxymandelaldehyde <=> 3,4-Dihydroxyphenylethyleneglycol. 3,4-Dihydroxyphenylethyleneglycol + NAD+ <=> 3,4-Dihydroxymandelaldehyde + NADH + H+ (R04880, EC 1.1.1.1). Catalysed by alcohol dehydrogenase: GPICK_04565.
Creatinine <=> Creatine. Creatinine + H2O <=> Creatine (R01884, EC 3.5.2.10). Catalysed by creatinine amidohydrolase: GPICK_08175.
L-Glutamate 5-semialdehyde <=> L-Glutamate. L-Glutamate 5-semialdehyde + NAD+ + H2O <=> L-Glutamate + NADH + H+ (R00245, EC 1.2.1.88). Catalysed by RHH-type transcriptional regulator, proline utilization regulon repressor / proline dehydrogenase / delta 1-pyrroline-5-carboxylate dehydrogenase: GPICK_15835.
3'-Phosphoadenylyl sulfate <=> Adenylyl sulfate. 3'-Phosphoadenylyl sulfate + H2O <=> Adenylyl sulfate + Orthophosphate (R00508, EC 3.1.3.7). Catalysed by bifunctional oligoribonuclease and PAP phosphatase NrnA: GPICK_07870.
sn-Glycerol 3-phosphate <=> Glycerone phosphate. sn-Glycerol 3-phosphate + NAD+ <=> Glycerone phosphate + NADH + H+ (R00842, EC 1.1.1.94). Catalysed by glycerol-3-phosphate dehydrogenase (NAD(P)+): gpsA (GPICK_00035).
sn-Glycerol 3-phosphate <=> Glycerone phosphate. sn-Glycerol 3-phosphate + NADP+ <=> Glycerone phosphate + NADPH + H+ (R00844, EC 1.1.1.94). Catalysed by glycerol-3-phosphate dehydrogenase (NAD(P)+): gpsA.
sn-Glycerol 3-phosphate <=> 1-Acyl-sn-glycerol 3-phosphate. Acyl phosphate + sn-Glycerol 3-phosphate <=> 1-Acyl-sn-glycerol 3-phosphate + Orthophosphate (R12241, EC 2.3.1.275). Catalysed by acyl phosphate:glycerol-3-phosphate acyltransferase: GPICK_13825.
1,2-Diacyl-sn-glycerol <=> Phosphatidate. ATP + 1,2-Diacyl-sn-glycerol <=> ADP + Phosphatidate (R02240, EC 2.7.1.107). Catalysed by diacylglycerol kinase (ATP): GPICK_10565.
CDP-diacylglycerol <=> Phosphatidylglycerophosphate. CDP-diacylglycerol + sn-Glycerol 3-phosphate <=> CMP + Phosphatidylglycerophosphate (R01801, EC 2.7.8.5). Catalysed by CDP-diacylglycerol---glycerol-3-phosphate 3-phosphatidyltransferase: GPICK_06510.
Phosphatidylglycerophosphate <=> Phosphatidylglycerol. Phosphatidylglycerophosphate + H2O <=> Phosphatidylglycerol + Orthophosphate (R02029, EC 3.1.3.27). Catalysed by phosphatidylglycerophosphatase A: GPICK_01400.
Cardiolipin <=> Phosphatidylglycerol. 2 Phosphatidylglycerol <=> Cardiolipin + Glycerol (R07390, EC 2.7.8.-). Catalysed by cardiolipin synthase A/B: GPICK_00320, GPICK_14070.
D-Glucose 6-phosphate <=> D-Glucose. ATP + D-Glucose <=> ADP + D-Glucose 6-phosphate (R00299, EC 2.7.1.2). Catalysed by glucokinase: GPICK_08090.
D-Glucose 6-phosphate <=> D-Fructose 6-phosphate (R00771, EC 5.3.1.9). Catalysed by glucose-6-phosphate isomerase: pgi.
Cys-Gly <=> Glycine + L-Cysteine. Cys-Gly + H2O <=> L-Cysteine + Glycine (R00899, EC 3.4.11.1). Catalysed by leucyl aminopeptidase: GPICK_00900.
R-S-Cysteinylglycine <=> S-Substituted L-cysteine. R-S-Cysteinylglycine + H2O <=> S-Substituted L-cysteine + Glycine (R04951, EC 3.4.11.1). Catalysed by leucyl aminopeptidase: GPICK_00900.
Nitroalkane <=> Nitrite. Ethylnitronate + Oxygen + Reduced FMN <=> Acetaldehyde + Nitrite + FMN + H2O (R00025, EC 1.13.12.16). Catalysed by nitronate monooxygenase: GPICK_06220.
L-Asparagine <=> L-Aspartate. ATP + L-Aspartate + L-Glutamine + H2O <=> AMP + Diphosphate + L-Asparagine + L-Glutamate (R00578, EC 6.3.5.4). Catalysed by asparagine synthase (glutamine-hydrolysing): GPICK_06360, GPICK_09020.
ITP <=> IMP. ITP + H2O <=> IMP + Diphosphate (R00720, EC 3.6.1.66). Catalysed by XTP/dITP diphosphohydrolase: GPICK_07105; nucleoside triphosphate diphosphatase: GPICK_05920.
ITP <=> IDP. ATP + IDP <=> ADP + ITP (R00722, EC 2.7.4.6). Catalysed by nucleoside-diphosphate kinase: GPICK_11120.
Ethanol <=> Acetaldehyde. Ethanol + NADP+ <=> Acetaldehyde + NADPH + H+ (R00746, EC 1.1.1.2). Catalysed by alcohol dehydrogenase (NADP+): GPICK_12000.
Ethanol <=> Acetaldehyde. Ethanol + NAD+ <=> Acetaldehyde + NADH + H+ (R00754, EC 1.1.1.1). Catalysed by alcohol dehydrogenase: GPICK_04565.
Dolichyl phosphate D-mannose <=> GDP-mannose + Dolichyl phosphate. GDP-mannose + Dolichyl phosphate <=> GDP + Dolichyl phosphate D-mannose (R01009, EC 2.4.1.83). Catalysed by dolichol-phosphate mannosyltransferase: GPICK_07165.
ADP-ribose <=> D-Ribose 5-phosphate. ADP-ribose + H2O <=> AMP + D-Ribose 5-phosphate (R01054, EC 3.6.1.13, 3.6.1.-). Catalysed by ADP-ribose diphosphatase: GPICK_00210.
O-Acetyl-L-homoserine <=> L-Homocysteine. O-Acetyl-L-homoserine + Hydrogen sulfide <=> L-Homocysteine + Acetate (R01287, EC 2.5.1.49). Catalysed by O-acetylhomoserine (thiol)-lyase: GPICK_01210, GPICK_04835, GPICK_05960.
Acyl-[acyl-carrier protein] <=> trans-2,3-Dehydroacyl-[acyl-carrier protein]. Acyl-[acyl-carrier protein] + NADP+ <=> trans-2,3-Dehydroacyl-[acyl-carrier protein] + NADPH + H+ (R01404, EC 1.3.1.10). Catalysed by enoyl-[acyl-carrier protein] reductase I: GPICK_12320.
Cob(I)alamin <=> Cobamide coenzyme. ATP + Cob(I)alamin <=> Triphosphate + Cobamide coenzyme (R01492, EC 2.5.1.17). Catalysed by cob(I)alamin adenosyltransferase: GPICK_07800.
(R)-S-Lactoylglutathione <=> (R)-Lactate. (R)-S-Lactoylglutathione + H2O <=> Glutathione + (R)-Lactate (R01736, EC 3.1.2.6). Catalysed by hydroxyacylglutathione hydrolase: GPICK_11060.
O-Acetyl-L-homoserine <=> L-Homoserine. Acetyl-CoA + L-Homoserine <=> CoA + O-Acetyl-L-homoserine (R01776, EC 2.3.1.31). Catalysed by homoserine O-acetyltransferase/O-succinyltransferase: metX.
O-Acetyl-L-homoserine <=> L-Homocysteine. O-Acetyl-L-homoserine + Thiosulfate + Thioredoxin + H+ <=> L-Homocysteine + Sulfite + Thioredoxin disulfide + Acetate (R02026). Catalysed by cystathionine gamma-synthase: GPICK_12110; O-acetylhomoserine (thiol)-lyase: GPICK_01210, GPICK_04835, GPICK_05960.
Nicotinamide D-ribonucleotide <=> NAD+. NAD+ + H2O <=> AMP + Nicotinamide D-ribonucleotide (R00103, EC 3.6.1.22, 3.6.1.9). Catalysed by NAD+ diphosphatase: GPICK_04905; nucleoside triphosphate diphosphatase: GPICK_05920.
Nicotinamide D-ribonucleotide <=> NAD+. ATP + Nicotinamide D-ribonucleotide <=> Diphosphate + NAD+ (R00137, EC 2.7.7.18). Catalysed by nicotinate-nucleotide adenylyltransferase: GPICK_14670.
beta-D-Fructose 6-phosphate <=> alpha-D-Glucose 6-phosphate. alpha-D-Glucose 6-phosphate <=> beta-D-Fructose 6-phosphate (R02740, EC 5.3.1.9). Catalysed by glucose-6-phosphate isomerase: pgi.
3-Oxoacyl-[acyl-carrier protein] <=> (3R)-3-Hydroxyacyl-[acyl-carrier protein]. (3R)-3-Hydroxyacyl-[acyl-carrier protein] + NADP+ <=> 3-Oxoacyl-[acyl-carrier protein] + NADPH + H+ (R02767, EC 1.1.1.100). Catalysed by 3-oxoacyl-[acyl-carrier protein] reductase: GPICK_07935, GPICK_09325, GPICK_15425.
(3R)-3-Hydroxyacyl-[acyl-carrier protein] <=> trans-2,3-Dehydroacyl-[acyl-carrier protein]. (3R)-3-Hydroxyacyl-[acyl-carrier protein] <=> trans-2,3-Dehydroacyl-[acyl-carrier protein] + H2O (R10208, EC 4.2.1.59). Catalysed by 3-hydroxyacyl-[acyl-carrier-protein] dehydratase: GPICK_10490, GPICK_15440.
UDP-N-acetylmuramoyl-L-alanine <=> UDP-N-acetylmuramoyl-L-alanyl-D-glutamate. ATP + UDP-N-acetylmuramoyl-L-alanine + D-Glutamate <=> ADP + Orthophosphate + UDP-N-acetylmuramoyl-L-alanyl-D-glutamate (R02783, EC 6.3.2.9). Catalysed by UDP-N-acetylmuramoylalanine--D-glutamate ligase: GPICK_02350.
UDP-N-acetylmuramoyl-L-alanyl-gamma-D-glutamyl-L-lysine <=> UDPMurNAc(oyl-L-Ala-D-gamma-Glu-L-Lys-D-Ala-D-Ala). ATP + UDP-N-acetylmuramoyl-L-alanyl-gamma-D-glutamyl-L-lysine + D-Alanyl-D-alanine <=> ADP + Orthophosphate + UDPMurNAc(oyl-L-Ala-D-gamma-Glu-L-Lys-D-Ala-D-Ala) (R04573, EC 6.3.2.10). Catalysed by UDP-N-acetylmuramoyl-tripeptide--D-alanyl-D-alanine ligase: GPICK_02340.
UDPMurNAc(oyl-L-Ala-D-gamma-Glu-L-Lys-D-Ala-D-Ala) <=> MurAc(oyl-L-Ala-D-gamma-Glu-L-Lys-D-Ala-D-Ala)-diphospho-undecaprenol. UDPMurNAc(oyl-L-Ala-D-gamma-Glu-L-Lys-D-Ala-D-Ala) + di-trans,poly-cis-Undecaprenyl phosphate <=> UMP + MurAc(oyl-L-Ala-D-gamma-Glu-L-Lys-D-Ala-D-Ala)-diphospho-undecaprenol (R05629, EC 2.7.8.13). Catalysed by phospho-N-acetylmuramoyl-pentapeptide-transferase: mraY.
MurAc(oyl-L-Ala-D-gamma-Glu-L-Lys-D-Ala-D-Ala)-diphospho-undecaprenol <=> Undecaprenyl-diphospho-N-acetylmuramoyl-(N-acetylglucosamine)-L-alanyl-gamma-D-glutamyl-L-lysyl-D-alanyl-D-alanine. MurAc(oyl-L-Ala-D-gamma-Glu-L-Lys-D-Ala-D-Ala)-diphospho-undecaprenol + UDP-N-acetyl-alpha-D-glucosamine <=> Undecaprenyl-diphospho-N-acetylmuramoyl-(N-acetylglucosamine)-L-alanyl-gamma-D-glutamyl-L-lysyl-D-alanyl-D-alanine + UDP (R05662, EC 2.4.1.227). Catalysed by UDP-N-acetylglucosamine--N-acetylmuramyl-(pentapeptide) pyrophosphoryl-undecaprenol N-acetylglucosamine transferase: GPICK_02360.
XTP <=> Xanthosine 5'-phosphate. XTP + H2O <=> Xanthosine 5'-phosphate + Diphosphate (R02720, EC 3.6.1.66). Catalysed by XTP/dITP diphosphohydrolase: GPICK_07105.
Pantetheine <=> Pantetheine 4'-phosphate. ATP + Pantetheine <=> ADP + Pantetheine 4'-phosphate (R02971, EC 2.7.1.33). Catalysed by type III pantothenate kinase: GPICK_08930.
UDP-N-acetylmuramoyl-L-alanine <=> UDP-N-acetylmuramate. ATP + UDP-N-acetylmuramate + L-Alanine <=> ADP + Orthophosphate + UDP-N-acetylmuramoyl-L-alanine (R03193, EC 6.3.2.8). Catalysed by UDP-N-acetylmuramate--alanine ligase: murC (GPICK_02365).
O-Acetyl-L-homoserine <=> L-Cystathionine. O-Acetyl-L-homoserine + L-Cysteine <=> L-Cystathionine + Acetate (R03217, EC 2.5.1.48). Catalysed by cystathionine gamma-synthase: GPICK_12110.
2',3'-Cyclic AMP <=> 3'-AMP. 2',3'-Cyclic AMP + H2O <=> 3'-AMP (R03537, EC 3.1.4.16). Catalysed by 2',3'-cyclic-nucleotide 2'-phosphodiesterase: GPICK_11000.
2',3'-Cyclic UMP <=> 3'-UMP. 2',3'-Cyclic UMP + H2O <=> 3'-UMP (R03538, EC 3.1.4.16). Catalysed by 2',3'-cyclic-nucleotide 2'-phosphodiesterase: GPICK_11000.
Carbamate <=> Carbamoyl phosphate. ATP + Carbamate <=> ADP + Carbamoyl phosphate (R01395, EC 6.3.5.5). Catalysed by carbamoyl-phosphate synthase large subunit: carB; carbamoyl-phosphate synthase small subunit: GPICK_09840.
D-Allose 6-phosphate <=> D-Allulose 6-phosphate (R09030, EC 5.3.1.6). Catalysed by ribose 5-phosphate isomerase B: GPICK_07950.
L-Selenocysteine <=> L-Alanine + Hydrogen selenide. L-Selenocysteine + Reduced acceptor <=> Hydrogen selenide + L-Alanine + Acceptor (R03599, EC 4.4.1.16). Catalysed by cysteine desulfurase / selenocysteine lyase: GPICK_06270.
Hydrogen selenide <=> Selenophosphoric acid. ATP + Hydrogen selenide + H2O <=> AMP + Selenophosphoric acid + Orthophosphate (R03595, EC 2.7.9.3). Catalysed by selenide, water dikinase: GPICK_01160.
Selenophosphoric acid <=> L-Selenocysteinyl-tRNA(Sec). L-Seryl-tRNA(Sec) + Selenophosphoric acid <=> L-Selenocysteinyl-tRNA(Sec) + Orthophosphate (R08219, EC 2.9.1.1). Catalysed by L-seryl-tRNA(Ser) seleniumtransferase: GPICK_00300.
Glutaminyl-tRNA <=> L-Glutamine. ATP + L-Glutamine + tRNA(Gln) <=> AMP + Diphosphate + Glutaminyl-tRNA (R03652, EC 6.1.1.18). Catalysed by glutaminyl-tRNA synthetase: GPICK_00285.
Phylloquinone <=> Phylloquinol. Phylloquinone + NADH + H+ <=> Phylloquinol + NAD+ (R03816, EC 1.6.5.2). Catalysed by NAD(P)H dehydrogenase (quinone): GPICK_03495, GPICK_11640.
Glutaminyl-tRNA <=> L-Glutamyl-tRNA(Gln). Glutaminyl-tRNA + L-Glutamate + Orthophosphate + ADP <=> L-Glutamyl-tRNA(Gln) + L-Glutamine + ATP + H2O (R03905, EC 6.3.5.7). Catalysed by aspartyl-tRNA(Asn)/glutamyl-tRNA(Gln) amidotransferase subunit A: gatA (GPICK_00370); aspartyl-tRNA(Asn)/glutamyl-tRNA(Gln) amidotransferase subunit B: GPICK_00365; aspartyl-tRNA(Asn)/glutamyl-tRNA(Gln) amidotransferase subunit C: gatC (GPICK_00375).
2',3'-Cyclic CMP <=> 3'-CMP. 2',3'-Cyclic CMP + H2O <=> 3'-CMP (R03929, EC 3.1.4.16). Catalysed by 2',3'-cyclic-nucleotide 2'-phosphodiesterase: GPICK_11000.
2-Hydroxyglutarate <=> 2-Hydroxyglutaryl-CoA. Acetyl-CoA + 2-Hydroxyglutarate <=> Acetate + 2-Hydroxyglutaryl-CoA (R04000, EC 2.8.3.12). Catalysed by glutaconate CoA-transferase, subunit A: GPICK_16115; glutaconate CoA-transferase, subunit B: GPICK_16110.
2-Methylbut-2-enoyl-CoA <=> (S)-2-Methylbutanoyl-CoA. (S)-2-Methylbutanoyl-CoA + Acceptor <=> 2-Methylbut-2-enoyl-CoA + Reduced acceptor (R03172, EC 1.3.8.1). Catalysed by butyryl-CoA dehydrogenase: GPICK_16145.
L-Selenocysteine <=> L-Selenocystathionine. O-Phosphorylhomoserine + L-Selenocysteine <=> L-Selenocystathionine + Orthophosphate (R04944, EC 2.5.1.48). Catalysed by cystathionine gamma-synthase: GPICK_12110.
L-Selenocystathionine <=> Selenohomocysteine. L-Selenocystathionine + H2O <=> Selenohomocysteine + Ammonia + Pyruvate (R04941, EC 4.4.1.13). Catalysed by cysteine-S-conjugate beta-lyase: GPICK_12105; cysteine-S-conjugate beta-lyase: GPICK_07520.
Selenohomocysteine <=> L-Selenomethionine. Selenohomocysteine + 5-Methyltetrahydropteroyltri-L-glutamate <=> L-Selenomethionine + Tetrahydropteroyltri-L-glutamate (R09365, EC 2.1.1.13). Catalysed by 5-methyltetrahydrofolate--homocysteine methyltransferase: GPICK_02885; methionine synthase / methylenetetrahydrofolate reductase (NADH): GPICK_02780.
L-Selenomethionine <=> Selenomethionyl-tRNA(Met). ATP + L-Selenomethionine + tRNA(Met) <=> AMP + Diphosphate + Selenomethionyl-tRNA(Met) (R04773, EC 6.1.1.10). Catalysed by methionyl-tRNA synthetase: GPICK_10330.
L-Selenocysteine <=> L-Selenocystathionine. O-Succinyl-L-homoserine + L-Selenocysteine <=> L-Selenocystathionine + Succinate (R04946, EC 2.5.1.48). Catalysed by cystathionine gamma-synthase: GPICK_12110.
2',3'-Cyclic GMP <=> Guanosine 3'-phosphate. 2',3'-Cyclic GMP + H2O <=> Guanosine 3'-phosphate (R05135, EC 3.1.4.16). Catalysed by 2',3'-cyclic-nucleotide 2'-phosphodiesterase: GPICK_11000.
trans-3-Chloroallyl aldehyde <=> trans-3-Chloro-2-propene-1-ol. trans-3-Chloro-2-propene-1-ol + NAD+ <=> trans-3-Chloroallyl aldehyde + NADH + H+ (R05233, EC 1.1.1.1). Catalysed by alcohol dehydrogenase: GPICK_04565.
cis-3-Chloroallyl aldehyde <=> cis-3-Chloro-2-propene-1-ol. cis-3-Chloro-2-propene-1-ol + NAD+ <=> cis-3-Chloroallyl aldehyde + NADH + H+ (R05234, EC 1.1.1.1). Catalysed by alcohol dehydrogenase: GPICK_04565.
L-Allothreonine <=> Glycine. L-Allothreonine <=> Glycine + Acetaldehyde (R06171, EC 4.1.2.48). Catalysed by threonine aldolase: GPICK_01980, GPICK_15880.
(S)-2-Aminobutanoate <=> 2-Oxobutanoate. (S)-2-Aminobutanoate + 2-Oxoglutarate <=> 2-Oxobutanoate + L-Glutamate (R10991, EC 2.6.1.42). Catalysed by branched-chain amino acid aminotransferase: GPICK_03895.
H. pylori KDO2-lipid IVA <=> Stearoyl-KDO2-lipid IVA. Octadecanoyl-[acyl-carrier protein] + H. pylori KDO2-lipid IVA <=> Stearoyl-KDO2-lipid IVA + Acyl-carrier protein (R12193, EC 2.3.1.-). Catalysed by Kdo2-lipid IVA lauroyltransferase/acyltransferase: GPICK_00400, GPICK_15395.
Acyl-[acyl-carrier protein] <=> Acyl phosphate. Acyl-[acyl-carrier protein] + Orthophosphate <=> Acyl phosphate + Acyl-carrier protein (R12240, EC 2.3.1.274). Catalysed by phosphate acyltransferase: GPICK_07920.
Acyl-[acyl-carrier protein] + Malonyl-[acyl-carrier protein] <=> 3-Oxoacyl-[acyl-carrier protein] + CO2 + Acyl-carrier protein (R02768, EC 2.3.1.179). Catalysed by 3-oxoacyl-[acyl-carrier-protein] synthase II: GPICK_07945, GPICK_15430.
Magnesium protoporphyrin monomethyl ester + S-Adenosyl-L-methionine + H2O <=> 13(1)-Hydroxy-magnesium-protoporphyrin IX 13-monomethyl ester + 5'-Deoxyadenosine + L-Methionine (R06268, EC 1.21.98.3). Catalysed by anaerobic magnesium-protoporphyrin IX monomethyl ester cyclase: GPICK_03120, GPICK_15885.
13(1)-Hydroxy-magnesium-protoporphyrin IX 13-monomethyl ester + S-Adenosyl-L-methionine <=> 13(1)-Oxo-magnesium-protoporphyrin IX 13-monomethyl ester + 5'-Deoxyadenosine + L-Methionine (R06269, EC 1.21.98.3). Catalysed by anaerobic magnesium-protoporphyrin IX monomethyl ester cyclase: GPICK_03120, GPICK_15885.
13(1)-Oxo-magnesium-protoporphyrin IX 13-monomethyl ester + S-Adenosyl-L-methionine <=> Divinylprotochlorophyllide + 5'-Deoxyadenosine + L-Methionine (R06270, EC 1.21.98.3). Catalysed by anaerobic magnesium-protoporphyrin IX monomethyl ester cyclase: GPICK_03120, GPICK_15885.

[Other genes on the map]
GPICK_07350: cytochrome B6 [K00412]
GPICK_15325: ATP synthase F0F1 subunit A [K02108]
GPICK_15600: ATP synthase subunit B [K02109]
GPICK_15605: ATP synthase F0 subunit B' [K02109]
GPICK_15330: ATP synthase subunit C [K02110]
GPICK_15590: ATP F0F1 synthase subunit alpha [K02111; EC 7.1.2.2, 7.2.2.1]
GPICK_15580: ATP F0F1 synthase subunit beta [K02112; EC 7.1.2.2, 7.2.2.1]
GPICK_15595: ATP synthase F0F1 subunit delta [K02113]
atpC (GPICK_15575): ATP synthase F0F1 subunit epsilon [K02114]
GPICK_15585: ATP F0F1 synthase subunit gamma [K02115]
GPICK_14415: cytochrome C oxidase subunit I [K02274; EC 7.1.1.9]
GPICK_14410: hypothetical protein [K02275; EC 7.1.1.9]
GPICK_14420: cytochrome C oxidase subunit III [K02276; EC 7.1.1.9]
GPICK_14425: hypothetical protein [K02277; EC 7.1.1.9]
GPICK_10385: ADP-heptose--LPS heptosyltransferase [K02841; EC 2.4.99.23]
GPICK_10445: ADP-heptose--LPS heptosyltransferase [K02843; EC 2.4.99.24]
GPICK_02330: penicillin-binding protein [K03587; EC 3.4.16.4]
GPICK_15565: transglycosylase [K03814; EC 2.4.99.28]
GPICK_13925: pyridine nucleotide-disulfide oxidoreductase [K03885; EC 1.6.5.9]
GPICK_05315: penicillin-binding protein [K05515; EC 3.4.16.4]
GPICK_00485: cytochrome C [K08906]
GPICK_11460: cytochrome C [K08906]
GPICK_10030: penicillin-binding protein [K21464; EC 2.4.99.28, 3.4.16.4]
GPICK_13530: acylpyruvase [K29029; EC 5.3.2.2]

[Modules complete in this genome]
Lysine biosynthesis, DAP aminotransferase pathway, aspartate => lysine (M00527)
Valine/isoleucine biosynthesis, pyruvate => valine / 2-oxobutanoate => isoleucine (M00019)
Cysteine biosynthesis, serine => cysteine (M00021)
Shikimate pathway, phosphoenolpyruvate + erythrose-4P => chorismate (M00022)
Tryptophan biosynthesis, chorismate => tryptophan (M00023)
Ornithine biosynthesis, glutamate => ornithine (M00028)
Adenine ribonucleotide biosynthesis, IMP => ADP,ATP (M00049)
Guanine ribonucleotide biosynthesis, IMP => GDP,GTP (M00050)
Pyrimidine ribonucleotide biosynthesis, UMP => UDP/UTP,CDP/CTP (M00052)
beta-Oxidation, acyl-CoA synthesis (M00086)
CMP-KDO biosynthesis, ribulose-5P => CMP-KDO (M00063)
NADH:quinone oxidoreductase, prokaryotes (M00144)
Citrate cycle, first carbon oxidation, oxaloacetate => 2-oxoglutarate (M00010)
Citrate cycle, second carbon oxidation, 2-oxoglutarate => oxaloacetate (M00011)
Glycolysis, core module involving three-carbon compounds (M00002)
Gluconeogenesis, oxaloacetate => fructose-6P (M00003)
Pentose phosphate pathway (Pentose phosphate cycle) (M00004)
PRPP biosynthesis, ribose-5P => PRPP (M00005)
Pentose phosphate pathway, oxidative phase, glucose-6P => ribulose-5P (M00006)
Glycolysis (Embden-Meyerhof pathway), glucose => pyruvate (M00001)
NAD biosynthesis, aspartate => quinolinate => NAD (M00115)
Pantothenate biosynthesis, valine/L-aspartate => pantothenate (M00119)
Pentose phosphate pathway, non-oxidative phase, fructose-6P => ribose-5P (M00007)
Citrate cycle (TCA cycle, Krebs cycle) (M00009)
Proline biosynthesis, glutamate => proline (M00015)
Methionine biosynthesis, aspartate => homoserine => methionine (M00017)
Coenzyme A biosynthesis, pantothenate => CoA (M00120)
Cobalamin biosynthesis, cobyrinate a,c-diamide => cobalamin (M00122)
Cytochrome c oxidase, prokaryotes (M00155)
Glycine cleavage system (M00621)
Isoleucine biosynthesis, threonine => 2-oxobutanoate => isoleucine (M00570)
F-type ATPase, prokaryotes and chloroplasts (M00157)
Phosphate acetyltransferase-acetate kinase pathway, acetyl-CoA => acetate (M00579)
Leucine biosynthesis, 2-oxoisovalerate => 2-oxoisocaproate (M00432)
Fatty acid biosynthesis, initiation (M00082)
Fatty acid biosynthesis, elongation (M00083)
Pyruvate oxidation, pyruvate => acetyl-CoA (M00307)
Phosphatidylethanolamine (PE) biosynthesis, PA => PS => PE (M00093)
CAM (Crassulacean acid metabolism), light (M00169)
Nitrogen fixation, nitrogen => ammonia (M00175)
Arginine biosynthesis, ornithine => arginine (M00844)
Siroheme biosynthesis, glutamyl-tRNA => siroheme (M00846)
dTDP-L-Rha biosynthesis, Glc-1P => dTDP-L-Rha (M00793)
Lipoic acid biosynthesis, plants and bacteria, octanoyl-ACP => dihydrolipoyl-E2/H (M00881)
Molybdenum cofactor biosynthesis, GTP => molybdenum cofactor (M00880)
UDP-L-FucNAc biosynthesis, UDP-GlcNAc => UDP-L-FucNAc (M00923)
Proline degradation, proline => glutamate (M00970)
UDP-GlcNAc biosynthesis, prokaryotes, Fru-6P => UDP-GlcNAc (M00909)
Menaquinone biosynthesis, futalosine pathway (M00930)
UDP-MurNAc biosynthesis, Fru-6P => UDP-MurNAc (M00995)
GDP-L-Fuc biosynthesis, GDP-Man => GDP-L-Fuc (M01016)
UDP-GlcA/GalA biosynthesis, UDP-Glc => UDP-GlcA => UDP-GalA (M00999)
UDP-Galf biosynthesis, UDP-Glc => UDP-Galf (M01004)
GDP-Man biosynthesis, Fru-6P => GDP-Man (M01000)

[Related pathways]
Glycolysis / Gluconeogenesis; Citrate cycle (TCA cycle); Pentose phosphate pathway; Pentose and glucuronate interconversions; Fructose and mannose metabolism; Galactose metabolism; Ascorbate and aldarate metabolism; Fatty acid biosynthesis; Fatty acid degradation; Mycolic acid biosynthesis; Ubiquinone and other terpenoid-quinone biosynthesis; Oxidative phosphorylation; Arginine biosynthesis; Purine metabolism; Pyrimidine metabolism; Alanine, aspartate and glutamate metabolism; Glycine, serine and threonine metabolism; Monobactam biosynthesis; Cysteine and methionine metabolism; Valine, leucine and isoleucine degradation; Valine, leucine and isoleucine biosynthesis; Lysine biosynthesis; Lysine degradation; Arginine and proline metabolism; Carbapenem biosynthesis; Histidine metabolism; Tyrosine metabolism; Phenylalanine metabolism; Benzoate degradation; Tryptophan metabolism; Phenylalanine, tyrosine and tryptophan biosynthesis; Novobiocin biosynthesis; beta-Alanine metabolism; Taurine and hypotaurine metabolism; Selenocompound metabolism; D-Amino acid metabolism; Glutathione metabolism; Starch and sucrose metabolism; Other types of O-glycan biosynthesis; Mannose type O-glycan biosynthesis; Amino sugar and nucleotide sugar metabolism; Streptomycin biosynthesis; Polyketide sugar unit biosynthesis; Acarbose and validamycin biosynthesis; Lipopolysaccharide biosynthesis; O-Antigen nucleotide sugar biosynthesis; O-Antigen repeat unit biosynthesis; Exopolysaccharide biosynthesis; Peptidoglycan biosynthesis; Teichoic acid biosynthesis; Glycerolipid metabolism; Inositol phosphate metabolism; Glycerophospholipid metabolism; Arabinogalactan biosynthesis - Mycobacterium; Pyruvate metabolism; Chloroalkane and chloroalkene degradation; Naphthalene degradation; Aminobenzoate degradation; Glyoxylate and dicarboxylate metabolism; Nitrotoluene degradation; Propanoate metabolism; Butanoate metabolism; C5-Branched dibasic acid metabolism; One carbon pool by folate; Methane metabolism; Carbon fixation by Calvin cycle; Other carbon fixation pathways; Thiamine metabolism; Riboflavin metabolism; Vitamin B6 metabolism; Nicotinate and nicotinamide metabolism; Pantothenate and CoA biosynthesis; Biotin metabolism; Lipoic acid metabolism; Folate biosynthesis; Porphyrin metabolism; Terpenoid backbone biosynthesis; Sesquiterpenoid and triterpenoid biosynthesis; Nitrogen metabolism; Sulfur metabolism; Biosynthesis of various plant secondary metabolites
